Galactose metabolism in Mycobacterium tuberculosis H37Rv
Subsystem of Path2Models BMID000000140663, a genome-scale metabolic model of Mycobacterium tuberculosis H37Rv. It holds 13 reactions and 14 genes.
The model assigns no subsystems; reactions are grouped by the KEGG pathway of their KEGG reaction, so a group may be only a fragment of its pathway. Arrows are two-way because the pipeline did not curate directions.

1. alpha-D-Glucose 1-phosphate 1,6-phosphomutase (MNXR34277_i), EC 5.4.2.10, 5.4.2.2, 5.4.2.5, 5.4.2.6, 5.4.2.8
   alpha-D-glucose 6-phosphate(2-) <=> alpha-D-glucose 1-phosphate(2-)  (intracellular)
   Genes: pgmA

2. UTP:alpha-D-glucose-1-phosphate uridylyltransferase (MNXR37123_i), EC 2.7.7.9
   H(+) + diphosphate(3-) + UDP-D-glucose(2-) <=> H(+) + UTP (3-) + alpha-D-glucose 1-phosphate(2-)  (intracellular)
   Genes: galU

3. UDP-glucose:alpha-D-galactose-1-phosphate uridylyltransferase (MNXR56013_i), EC 2.7.7.12
   alpha-D-galactose 1-phosphate(2-) + UDP-D-glucose(2-) <=> alpha-D-glucose 1-phosphate(2-) + UDP-alpha-D-galactose  (intracellular)
   Genes: galT or Rv0619

4. UDP-glucose 4-epimerase (MNXR55998_i), EC 5.1.3.2
   UDP-D-glucose(2-) <=> UDP-alpha-D-galactose  (intracellular)
   Genes: galE2 or galE3 or cpsY or galE1

5. UTP:alpha-D-galactose-1-phosphate uridylyltransferase (MNXR55540_i), EC 2.7.7.10
   H(+) + diphosphate(3-) + UDP-alpha-D-galactose <=> H(+) + UTP (3-) + alpha-D-galactose 1-phosphate(2-)  (intracellular)
   Genes: galT or Rv0619

6. ATP:D-galactose 1-phosphotransferase (MNXR32659_i), EC 2.7.1.6
   H(+) + alpha-D-galactose 1-phosphate(2-) + ADP <=> ATP + D-galactopyranose  (intracellular)
   Genes: galK

7. UTP:D-Tagatose 6-phosphate 1-phosphotransferase (MNXR59464_i), EC 2.7.1.11
   2 H(+) + D-tagatose 1,6-bisphosphate + UDP <=> UTP (3-) + D-tagatofuranose 6-phosphate(2-)  (intracellular)
   Genes: pfkB or pfkA

8. ATP:D-tagatose-6-phosphate 1-phosphotransferase (MNXR4173_i), EC 2.7.1.11, 2.7.1.144, 2.7.1.145, 2.7.1.56
   H(+) + D-tagatose 1,6-bisphosphate + ADP <=> ATP + D-tagatofuranose 6-phosphate(2-)  (intracellular)
   Genes: pfkB or pfkA

9. CTP:D-Tagatose 6-phosphate 1-phosphotransferase (MNXR59463_i), EC 2.7.1.11
   2 H(+) + D-tagatose 1,6-bisphosphate + CDP <=> CTP(3-) + D-tagatofuranose 6-phosphate(2-)  (intracellular)
   Genes: pfkB or pfkA

10. ITP:D-Tagatose 6-phosphate 1-phosphotransferase (MNXR59465_i), EC 2.7.1.11
   2 H(+) + D-tagatose 1,6-bisphosphate + IDP <=> ITP(3-) + D-tagatofuranose 6-phosphate(2-)  (intracellular)
   Genes: pfkB or pfkA

11. ATP:alpha-D-glucose 6-phosphotransferase (MNXR14890_i), EC 2.7.1.1, 2.7.1.2
   H(+) + alpha-D-glucose 6-phosphate(2-) + ADP <=> ATP + alpha-D-glucose  (intracellular)
   Genes: Rv0650 or ppgK

12. alpha-D-Glucose 6-phosphate phosphohydrolase (MNXR14892_i), EC 3.1.3.9
   H2O + alpha-D-glucose 6-phosphate(2-) <=> phosphate + alpha-D-glucose  (intracellular)
   Genes: Rv0650 or ppgK

13. sucrose glucohydrolase (MNXR55928_i), EC 3.2.1.10, 3.2.1.20, 3.2.1.26, 3.2.1.48
   sucrose + H2O <=> beta-D-fructofuranose + D-glucopyranose  (intracellular)
   Genes: aglA